One subsystem of Ochrobactrum_A_rhizosphaerae_MAG_01_testmultiplegenomes (TheMEMOLab/SalmonMicrobialGenomeAtlas_SMGA), a genome-scale metabolic model of an organism or community that the file does not name: 144 reactions and 270 genes (part 1 of 2).
The model file names no subsystems; reactions are grouped by the subsystem or pathway that their identifiers have in BiGG, VMH, KEGG or MetaCyc, so a group may be only a fragment of its pathway.

1. trehalose transport via PEP Pyr PTS
   Trehalose [extracellular space] + Phosphoenolpyruvate [cytosol] ⇌ Pyruvate [cytosol] + Alpha,alpha'-Trehalose 6-phosphate [cytosol]
   Genes: Ochrobactrum_A_rhizosphaerae_MAG_01__testmultiplegenomes.RAST.CDS.1739

2. N Acetyl D glucosamine transport via PEP Pyr PTS
   N-Acetyl-D-glucosamine [extracellular space] + Phosphoenolpyruvate [cytosol] ⇌ Pyruvate [cytosol] + N-Acetyl-D-glucosamine 6-phosphate [cytosol]
   Genes: Ochrobactrum_A_rhizosphaerae_MAG_01__testmultiplegenomes.RAST.CDS.1739

3. arbutin transport via PEP Pyr PTS
   Arbutin [extracellular space] + Phosphoenolpyruvate [cytosol] ⇌ Pyruvate [cytosol] + Arbutin 6-phosphate [cytosol]
   Genes: Ochrobactrum_A_rhizosphaerae_MAG_01__testmultiplegenomes.RAST.CDS.1739

4. D fructose transport via PEP Pyr PTS
   D-Fructose [extracellular space] + Phosphoenolpyruvate [cytosol] ⇌ Pyruvate [cytosol] + D-Fructose 1-phosphate [cytosol]
   Genes: Ochrobactrum_A_rhizosphaerae_MAG_01__testmultiplegenomes.RAST.CDS.1739

5. Galactitol transport via PEP Pyr PTS
   Galactitol [extracellular space] + Phosphoenolpyruvate [cytosol] ⇌ Pyruvate [cytosol] + Galactitol 1-phosphate [cytosol]
   Genes: Ochrobactrum_A_rhizosphaerae_MAG_01__testmultiplegenomes.RAST.CDS.1739 or Ochrobactrum_A_rhizosphaerae_MAG_01__testmultiplegenomes.RAST.CDS.1730 or Ochrobactrum_A_rhizosphaerae_MAG_01__testmultiplegenomes.RAST.CDS.1731 or Ochrobactrum_A_rhizosphaerae_MAG_01__testmultiplegenomes.RAST.CDS.1732

6. D glucosamine transport via PEP Pyr PTS
   D-Glucosamine [extracellular space] + Phosphoenolpyruvate [cytosol] ⇌ Pyruvate [cytosol] + D-Glucosamine 6-phosphate [cytosol]
   Genes: Ochrobactrum_A_rhizosphaerae_MAG_01__testmultiplegenomes.RAST.CDS.1739

7. maltose transport via PEP Pyr PTS
   Maltose [extracellular space] + Phosphoenolpyruvate [cytosol] ⇌ Pyruvate [cytosol] + Maltose 6'-phosphate [cytosol]
   Genes: Ochrobactrum_A_rhizosphaerae_MAG_01__testmultiplegenomes.RAST.CDS.1739

8. D mannose transport via PEP Pyr PTS
   D-Mannose [extracellular space] + Phosphoenolpyruvate [cytosol] ⇌ Pyruvate [cytosol] + D-Mannose 6-phosphate [cytosol]
   Genes: Ochrobactrum_A_rhizosphaerae_MAG_01__testmultiplegenomes.RAST.CDS.1739

9. mannitol transport via PEP Pyr PTS
   D-Mannitol [extracellular space] + Phosphoenolpyruvate [cytosol] ⇌ Pyruvate [cytosol] + D-Mannitol 1-phosphate [cytosol]
   Genes: Ochrobactrum_A_rhizosphaerae_MAG_01__testmultiplegenomes.RAST.CDS.1739

10. salicin transport via PEP Pyr PTS
   Salicin [extracellular space] + Phosphoenolpyruvate [cytosol] ⇌ Pyruvate [cytosol] + salc6p [cytosol]
   Genes: Ochrobactrum_A_rhizosphaerae_MAG_01__testmultiplegenomes.RAST.CDS.1739

11. sucrose transport via PEP Pyr PTS
   Sucrose [extracellular space] + Phosphoenolpyruvate [cytosol] ⇌ Pyruvate [cytosol] + Sucrose 6-phosphate [cytosol]
   Genes: Ochrobactrum_A_rhizosphaerae_MAG_01__testmultiplegenomes.RAST.CDS.1739

12. D sorbitol transport via PEP Pyr PTS periplasm
   D-Sorbitol [extracellular space] + Phosphoenolpyruvate [cytosol] ⇌ Pyruvate [cytosol] + D-Sorbitol 6-phosphate [cytosol]
   Genes: Ochrobactrum_A_rhizosphaerae_MAG_01__testmultiplegenomes.RAST.CDS.1742 or Ochrobactrum_A_rhizosphaerae_MAG_01__testmultiplegenomes.RAST.CDS.1739 or Ochrobactrum_A_rhizosphaerae_MAG_01__testmultiplegenomes.RAST.CDS.1741 or Ochrobactrum_A_rhizosphaerae_MAG_01__testmultiplegenomes.RAST.CDS.1741 or Ochrobactrum_A_rhizosphaerae_MAG_01__testmultiplegenomes.RAST.CDS.1740

13. phosphate transporting ATPase, EC 3.6.3.27, 3.A.1.7.-, 7.3.2.1
   ATP [cytosol] + H2O [cytosol] + Phosphate [extracellular space] → H+ [cytosol] + ADP [cytosol] + 2 Phosphate [cytosol]
   Genes: Ochrobactrum_A_rhizosphaerae_MAG_01__testmultiplegenomes.RAST.CDS.2770 or Ochrobactrum_A_rhizosphaerae_MAG_01__testmultiplegenomes.RAST.CDS.2771 or Ochrobactrum_A_rhizosphaerae_MAG_01__testmultiplegenomes.RAST.CDS.2773 or Ochrobactrum_A_rhizosphaerae_MAG_01__testmultiplegenomes.RAST.CDS.2701 or Ochrobactrum_A_rhizosphaerae_MAG_01__testmultiplegenomes.RAST.CDS.2772

14. ATP phosphohydrolase polar amino acid importing, EC 3.6.3.21
   ATP [cytosol] + H2O [cytosol] + L-Glutamate [extracellular space] → H+ [cytosol] + ADP [cytosol] + Phosphate [cytosol] + L-Glutamate [cytosol]
   Genes: Ochrobactrum_A_rhizosphaerae_MAG_01__testmultiplegenomes.RAST.CDS.1640

15. TRANS RXNBWI 115637cemaizeexpGLT
   L-Glutamate [extracellular space] + H+ [extracellular space] ⇌ H+ [cytosol] + L-Glutamate [cytosol]
   Genes: unknown gene

16. Heme transport via ABC system
   ATP [cytosol] + H2O [cytosol] + Protoheme [extracellular space] → H+ [cytosol] + ADP [cytosol] + Phosphate [cytosol] + Protoheme [cytosol]
   Genes: Ochrobactrum_A_rhizosphaerae_MAG_01__testmultiplegenomes.RAST.CDS.1049 or Ochrobactrum_A_rhizosphaerae_MAG_01__testmultiplegenomes.RAST.CDS.1050 or Ochrobactrum_A_rhizosphaerae_MAG_01__testmultiplegenomes.RAST.CDS.1048 or Ochrobactrum_A_rhizosphaerae_MAG_01__testmultiplegenomes.RAST.CDS.1051

17. ABC type manganese permease complex, EC 3.6.3.35, 3.A.1.15.-, 7.2.2.c
   ATP [cytosol] + H2O [cytosol] + Manganese [extracellular space] → H+ [cytosol] + ADP [cytosol] + Phosphate [cytosol] + Manganese [cytosol]
   Genes: Ochrobactrum_A_rhizosphaerae_MAG_01__testmultiplegenomes.RAST.CDS.3682 and Ochrobactrum_A_rhizosphaerae_MAG_01__testmultiplegenomes.RAST.CDS.3680 and Ochrobactrum_A_rhizosphaerae_MAG_01__testmultiplegenomes.RAST.CDS.3681 and Ochrobactrum_A_rhizosphaerae_MAG_01__testmultiplegenomes.RAST.CDS.3683

18. zinc transport via ABC system, EC 3.A.1.15.-, 7.2.2.s
   ATP [cytosol] + H2O [cytosol] + Zinc [extracellular space] → H+ [cytosol] + ADP [cytosol] + Phosphate [cytosol] + Zinc [cytosol]
   Genes: Ochrobactrum_A_rhizosphaerae_MAG_01__testmultiplegenomes.RAST.CDS.1513 or (Ochrobactrum_A_rhizosphaerae_MAG_01__testmultiplegenomes.RAST.CDS.267 or Ochrobactrum_A_rhizosphaerae_MAG_01__testmultiplegenomes.RAST.CDS.1515) or Ochrobactrum_A_rhizosphaerae_MAG_01__testmultiplegenomes.RAST.CDS.1514

19. sulfate transporting ATPase, EC 3.6.3.25
   ATP [cytosol] + H2O [cytosol] + Sulfate [extracellular space] → H+ [cytosol] + ADP [cytosol] + Phosphate [cytosol] + Sulfate [cytosol]
   Genes: (Ochrobactrum_A_rhizosphaerae_MAG_01__testmultiplegenomes.RAST.CDS.3376 or Ochrobactrum_A_rhizosphaerae_MAG_01__testmultiplegenomes.RAST.CDS.3202) and (Ochrobactrum_A_rhizosphaerae_MAG_01__testmultiplegenomes.RAST.CDS.3374 or Ochrobactrum_A_rhizosphaerae_MAG_01__testmultiplegenomes.RAST.CDS.3204) and (Ochrobactrum_A_rhizosphaerae_MAG_01__testmultiplegenomes.RAST.CDS.3375 or Ochrobactrum_A_rhizosphaerae_MAG_01__testmultiplegenomes.RAST.CDS.3203) and Ochrobactrum_A_rhizosphaerae_MAG_01__testmultiplegenomes.RAST.CDS.3377

20. sulfate transport in via proton symport, EC 2.A.53.-.-
   H+ [extracellular space] + Sulfate [extracellular space] ⇌ H+ [cytosol] + Sulfate [cytosol]
   Genes: Ochrobactrum_A_rhizosphaerae_MAG_01__testmultiplegenomes.RAST.CDS.3293 or Ochrobactrum_A_rhizosphaerae_MAG_01__testmultiplegenomes.RAST.CDS.2558 or Ochrobactrum_A_rhizosphaerae_MAG_01__testmultiplegenomes.RAST.CDS.3299 or Ochrobactrum_A_rhizosphaerae_MAG_01__testmultiplegenomes.RAST.CDS.292

21. ATP phosphohydrolase polar amino acid importing, EC 3.6.3.21, 3.A.1.3.-
   ATP [cytosol] + H2O [cytosol] + L-Arginine [extracellular space] → H+ [cytosol] + ADP [cytosol] + Phosphate [cytosol] + L-Arginine [cytosol]
   Genes: Ochrobactrum_A_rhizosphaerae_MAG_01__testmultiplegenomes.RAST.CDS.352 or Ochrobactrum_A_rhizosphaerae_MAG_01__testmultiplegenomes.RAST.CDS.1757 or Ochrobactrum_A_rhizosphaerae_MAG_01__testmultiplegenomes.RAST.CDS.353 or Ochrobactrum_A_rhizosphaerae_MAG_01__testmultiplegenomes.RAST.CDS.351

22. TRANS RXNBWI 115637cemaizeexpARG
   L-Arginine [extracellular space] + H+ [extracellular space] ⇌ H+ [cytosol] + L-Arginine [cytosol]
   Genes: unknown gene

23. ATP phosphohydrolase polar amino acid importing, EC 3.6.3.21, 7.4.2.1
   ATP [cytosol] + H2O [cytosol] + L-Glutamine [extracellular space] → H+ [cytosol] + ADP [cytosol] + Phosphate [cytosol] + L-Glutamine [cytosol]
   Genes: Ochrobactrum_A_rhizosphaerae_MAG_01__testmultiplegenomes.RAST.CDS.3652

24. TRANS RXNBWI 115637cemaizeexpGLN
   L-Glutamine [extracellular space] + H+ [extracellular space] ⇌ H+ [cytosol] + L-Glutamine [cytosol]
   Genes: unknown gene

25. ornithine transport via ABC system, EC 3.6.3.21
   ATP [cytosol] + H2O [cytosol] + Ornithine [extracellular space] → H+ [cytosol] + ADP [cytosol] + Phosphate [cytosol] + Ornithine [cytosol]
   Genes: Ochrobactrum_A_rhizosphaerae_MAG_01__testmultiplegenomes.RAST.CDS.699 or (Ochrobactrum_A_rhizosphaerae_MAG_01__testmultiplegenomes.RAST.CDS.1855 or Ochrobactrum_A_rhizosphaerae_MAG_01__testmultiplegenomes.RAST.CDS.1755 or Ochrobactrum_A_rhizosphaerae_MAG_01__testmultiplegenomes.RAST.CDS.700) or Ochrobactrum_A_rhizosphaerae_MAG_01__testmultiplegenomes.RAST.CDS.1757 or (Ochrobactrum_A_rhizosphaerae_MAG_01__testmultiplegenomes.RAST.CDS.1857 or Ochrobactrum_A_rhizosphaerae_MAG_01__testmultiplegenomes.RAST.CDS.702) or (Ochrobactrum_A_rhizosphaerae_MAG_01__testmultiplegenomes.RAST.CDS.1856 or Ochrobactrum_A_rhizosphaerae_MAG_01__testmultiplegenomes.RAST.CDS.701)

26. ATP phosphohydrolase glycerol 3 phosphate importing, EC 3.6.3.20, 7.6.2.j
   ATP [cytosol] + H2O [cytosol] + Glycerol 3-phosphate [extracellular space] → H+ [cytosol] + ADP [cytosol] + Phosphate [cytosol] + Glycerol 3-phosphate [cytosol]
   Genes: (Ochrobactrum_A_rhizosphaerae_MAG_01__testmultiplegenomes.RAST.CDS.1863 or Ochrobactrum_A_rhizosphaerae_MAG_01__testmultiplegenomes.RAST.CDS.3977 or Ochrobactrum_A_rhizosphaerae_MAG_01__testmultiplegenomes.RAST.CDS.1832) or (Ochrobactrum_A_rhizosphaerae_MAG_01__testmultiplegenomes.RAST.CDS.1860 or Ochrobactrum_A_rhizosphaerae_MAG_01__testmultiplegenomes.RAST.CDS.3980) or Ochrobactrum_A_rhizosphaerae_MAG_01__testmultiplegenomes.RAST.CDS.1836 or Ochrobactrum_A_rhizosphaerae_MAG_01__testmultiplegenomes.RAST.CDS.1862 or Ochrobactrum_A_rhizosphaerae_MAG_01__testmultiplegenomes.RAST.CDS.1861 or Ochrobactrum_A_rhizosphaerae_MAG_01__testmultiplegenomes.RAST.CDS.2688

27. nonpolar amino acid transporting ATPase, EC 3.6.3.22
   ATP [cytosol] + H2O [cytosol] + L-Leucine [extracellular space] → H+ [cytosol] + ADP [cytosol] + Phosphate [cytosol] + L-Leucine [cytosol]
   Genes: Ochrobactrum_A_rhizosphaerae_MAG_01__testmultiplegenomes.RAST.CDS.3209 or Ochrobactrum_A_rhizosphaerae_MAG_01__testmultiplegenomes.RAST.CDS.3210 or Ochrobactrum_A_rhizosphaerae_MAG_01__testmultiplegenomes.RAST.CDS.2241 or Ochrobactrum_A_rhizosphaerae_MAG_01__testmultiplegenomes.RAST.CDS.3207 or (Ochrobactrum_A_rhizosphaerae_MAG_01__testmultiplegenomes.RAST.CDS.3925 or Ochrobactrum_A_rhizosphaerae_MAG_01__testmultiplegenomes.RAST.CDS.3109) or Ochrobactrum_A_rhizosphaerae_MAG_01__testmultiplegenomes.RAST.CDS.3924 or Ochrobactrum_A_rhizosphaerae_MAG_01__testmultiplegenomes.RAST.CDS.3208 or Ochrobactrum_A_rhizosphaerae_MAG_01__testmultiplegenomes.RAST.CDS.3211

28. TRANS RXNBWI 115637cemaizeexpLEU
   H+ [extracellular space] + L-Leucine [extracellular space] ⇌ H+ [cytosol] + L-Leucine [cytosol]
   Genes: unknown gene

29. putrescine transport via ABC system, EC 3.6.3.31
   ATP [cytosol] + H2O [cytosol] + Putrescine [extracellular space] → H+ [cytosol] + ADP [cytosol] + Phosphate [cytosol] + Putrescine [cytosol]
   Genes: (Ochrobactrum_A_rhizosphaerae_MAG_01__testmultiplegenomes.RAST.CDS.1229 and Ochrobactrum_A_rhizosphaerae_MAG_01__testmultiplegenomes.RAST.CDS.1228 and Ochrobactrum_A_rhizosphaerae_MAG_01__testmultiplegenomes.RAST.CDS.3608 and (Ochrobactrum_A_rhizosphaerae_MAG_01__testmultiplegenomes.RAST.CDS.1227 or Ochrobactrum_A_rhizosphaerae_MAG_01__testmultiplegenomes.RAST.CDS.2468) and (Ochrobactrum_A_rhizosphaerae_MAG_01__testmultiplegenomes.RAST.CDS.3613 or Ochrobactrum_A_rhizosphaerae_MAG_01__testmultiplegenomes.RAST.CDS.3284)) or Ochrobactrum_A_rhizosphaerae_MAG_01__testmultiplegenomes.RAST.CDS.1226

30. Transport of putrescine extracellular
   H+ [extracellular space] + Putrescine [extracellular space] ⇌ H+ [cytosol] + Putrescine [cytosol]
   Genes: unknown gene

31. ATP phosphohydrolase polar amino acid importing, EC 3.6.3.21
   ATP [cytosol] + H2O [cytosol] + L-Histidine [extracellular space] → H+ [cytosol] + ADP [cytosol] + Phosphate [cytosol] + L-Histidine [cytosol]
   Genes: (Ochrobactrum_A_rhizosphaerae_MAG_01__testmultiplegenomes.RAST.CDS.701 or Ochrobactrum_A_rhizosphaerae_MAG_01__testmultiplegenomes.RAST.CDS.1856) or (Ochrobactrum_A_rhizosphaerae_MAG_01__testmultiplegenomes.RAST.CDS.1855 or Ochrobactrum_A_rhizosphaerae_MAG_01__testmultiplegenomes.RAST.CDS.1755 or Ochrobactrum_A_rhizosphaerae_MAG_01__testmultiplegenomes.RAST.CDS.700) or Ochrobactrum_A_rhizosphaerae_MAG_01__testmultiplegenomes.RAST.CDS.699 or Ochrobactrum_A_rhizosphaerae_MAG_01__testmultiplegenomes.RAST.CDS.3401 or (Ochrobactrum_A_rhizosphaerae_MAG_01__testmultiplegenomes.RAST.CDS.1857 or Ochrobactrum_A_rhizosphaerae_MAG_01__testmultiplegenomes.RAST.CDS.702) or Ochrobactrum_A_rhizosphaerae_MAG_01__testmultiplegenomes.RAST.CDS.3402 or Ochrobactrum_A_rhizosphaerae_MAG_01__testmultiplegenomes.RAST.CDS.3403

32. TRANS RXNBWI 115637cemaizeexpHIS
   H+ [extracellular space] + L-Histidine [extracellular space] ⇌ H+ [cytosol] + L-Histidine [cytosol]
   Genes: unknown gene

33. D xylose transport via ABC system
   ATP [cytosol] + H2O [cytosol] + D-Xylose [extracellular space] → H+ [cytosol] + ADP [cytosol] + Phosphate [cytosol] + D-Xylose [cytosol]
   Genes: Ochrobactrum_A_rhizosphaerae_MAG_01__testmultiplegenomes.RAST.CDS.1797 or Ochrobactrum_A_rhizosphaerae_MAG_01__testmultiplegenomes.RAST.CDS.1798 or Ochrobactrum_A_rhizosphaerae_MAG_01__testmultiplegenomes.RAST.CDS.1799

34. nonpolar amino acid transporting ATPase, EC 3.6.3.22
   ATP [cytosol] + H2O [cytosol] + L-Valine [extracellular space] → H+ [cytosol] + ADP [cytosol] + Phosphate [cytosol] + L-Valine [cytosol]
   Genes: Ochrobactrum_A_rhizosphaerae_MAG_01__testmultiplegenomes.RAST.CDS.3209 or Ochrobactrum_A_rhizosphaerae_MAG_01__testmultiplegenomes.RAST.CDS.3210 or Ochrobactrum_A_rhizosphaerae_MAG_01__testmultiplegenomes.RAST.CDS.2241 or Ochrobactrum_A_rhizosphaerae_MAG_01__testmultiplegenomes.RAST.CDS.3208 or Ochrobactrum_A_rhizosphaerae_MAG_01__testmultiplegenomes.RAST.CDS.3211

35. TRANS RXNBWI 115637cemaizeexpVAL
   H+ [extracellular space] + L-Valine [extracellular space] ⇌ H+ [cytosol] + L-Valine [cytosol]
   Genes: unknown gene

36. TRANS RXNAVI 26732cebrachyexpCPD 3609, EC 3.6.3.18, 3.6.3.19, 3.A.1.1.-
   ATP [cytosol] + H2O [cytosol] + Maltose [extracellular space] → H+ [cytosol] + ADP [cytosol] + Phosphate [cytosol] + Maltose [cytosol]
   Genes: (Ochrobactrum_A_rhizosphaerae_MAG_01__testmultiplegenomes.RAST.CDS.509 or Ochrobactrum_A_rhizosphaerae_MAG_01__testmultiplegenomes.RAST.CDS.2787) or (Ochrobactrum_A_rhizosphaerae_MAG_01__testmultiplegenomes.RAST.CDS.3432 or Ochrobactrum_A_rhizosphaerae_MAG_01__testmultiplegenomes.RAST.CDS.2699 or Ochrobactrum_A_rhizosphaerae_MAG_01__testmultiplegenomes.RAST.CDS.3676 or Ochrobactrum_A_rhizosphaerae_MAG_01__testmultiplegenomes.RAST.CDS.1834 or Ochrobactrum_A_rhizosphaerae_MAG_01__testmultiplegenomes.RAST.CDS.2125 or Ochrobactrum_A_rhizosphaerae_MAG_01__testmultiplegenomes.RAST.CDS.3285 or Ochrobactrum_A_rhizosphaerae_MAG_01__testmultiplegenomes.RAST.CDS.893 or Ochrobactrum_A_rhizosphaerae_MAG_01__testmultiplegenomes.RAST.CDS.3191 or Ochrobactrum_A_rhizosphaerae_MAG_01__testmultiplegenomes.RAST.CDS.3979 or Ochrobactrum_A_rhizosphaerae_MAG_01__testmultiplegenomes.RAST.CDS.2469 or Ochrobactrum_A_rhizosphaerae_MAG_01__testmultiplegenomes.RAST.CDS.2069) or Ochrobactrum_A_rhizosphaerae_MAG_01__testmultiplegenomes.RAST.CDS.2788 or (Ochrobactrum_A_rhizosphaerae_MAG_01__testmultiplegenomes.RAST.CDS.2699 or Ochrobactrum_A_rhizosphaerae_MAG_01__testmultiplegenomes.RAST.CDS.3978 or Ochrobactrum_A_rhizosphaerae_MAG_01__testmultiplegenomes.RAST.CDS.2126 or Ochrobactrum_A_rhizosphaerae_MAG_01__testmultiplegenomes.RAST.CDS.2068 or Ochrobactrum_A_rhizosphaerae_MAG_01__testmultiplegenomes.RAST.CDS.892 or Ochrobactrum_A_rhizosphaerae_MAG_01__testmultiplegenomes.RAST.CDS.1171 or Ochrobactrum_A_rhizosphaerae_MAG_01__testmultiplegenomes.RAST.CDS.3431 or Ochrobactrum_A_rhizosphaerae_MAG_01__testmultiplegenomes.RAST.CDS.2136 or Ochrobactrum_A_rhizosphaerae_MAG_01__testmultiplegenomes.RAST.CDS.3285 or Ochrobactrum_A_rhizosphaerae_MAG_01__testmultiplegenomes.RAST.CDS.3191 or Ochrobactrum_A_rhizosphaerae_MAG_01__testmultiplegenomes.RAST.CDS.2470) or Ochrobactrum_A_rhizosphaerae_MAG_01__testmultiplegenomes.RAST.CDS.2790 or (Ochrobactrum_A_rhizosphaerae_MAG_01__testmultiplegenomes.RAST.CDS.2789 or Ochrobactrum_A_rhizosphaerae_MAG_01__testmultiplegenomes.RAST.CDS.2137)

37. ATP phosphohydrolase taurine importing, EC 3.6.3.36, 3.A.1.17.-
   ATP [cytosol] + H2O [cytosol] + Taurine [extracellular space] → H+ [cytosol] + ADP [cytosol] + Phosphate [cytosol] + Taurine [cytosol]
   Genes: Ochrobactrum_A_rhizosphaerae_MAG_01__testmultiplegenomes.RAST.CDS.3809 or Ochrobactrum_A_rhizosphaerae_MAG_01__testmultiplegenomes.RAST.CDS.3808 or Ochrobactrum_A_rhizosphaerae_MAG_01__testmultiplegenomes.RAST.CDS.3807

38. L arabinose transport via ABC system
   ATP [cytosol] + H2O [cytosol] + L-Arabinose [extracellular space] → H+ [cytosol] + ADP [cytosol] + Phosphate [cytosol] + L-Arabinose [cytosol]
   Genes: Ochrobactrum_A_rhizosphaerae_MAG_01__testmultiplegenomes.RAST.CDS.3407 or Ochrobactrum_A_rhizosphaerae_MAG_01__testmultiplegenomes.RAST.CDS.3406 or Ochrobactrum_A_rhizosphaerae_MAG_01__testmultiplegenomes.RAST.CDS.3405

39. nickel transport via ABC system, EC 3.6.3.24, 7.2.2.i
   ATP [cytosol] + H2O [cytosol] + Nickel [extracellular space] → H+ [cytosol] + ADP [cytosol] + Phosphate [cytosol] + Nickel [cytosol]
   Genes: (Ochrobactrum_A_rhizosphaerae_MAG_01__testmultiplegenomes.RAST.CDS.2707 or Ochrobactrum_A_rhizosphaerae_MAG_01__testmultiplegenomes.RAST.CDS.1355 or Ochrobactrum_A_rhizosphaerae_MAG_01__testmultiplegenomes.RAST.CDS.1354 or Ochrobactrum_A_rhizosphaerae_MAG_01__testmultiplegenomes.RAST.CDS.1940 or Ochrobactrum_A_rhizosphaerae_MAG_01__testmultiplegenomes.RAST.CDS.2706 or Ochrobactrum_A_rhizosphaerae_MAG_01__testmultiplegenomes.RAST.CDS.1894 or Ochrobactrum_A_rhizosphaerae_MAG_01__testmultiplegenomes.RAST.CDS.1729 or Ochrobactrum_A_rhizosphaerae_MAG_01__testmultiplegenomes.RAST.CDS.881 or Ochrobactrum_A_rhizosphaerae_MAG_01__testmultiplegenomes.RAST.CDS.2252 or Ochrobactrum_A_rhizosphaerae_MAG_01__testmultiplegenomes.RAST.CDS.908 or Ochrobactrum_A_rhizosphaerae_MAG_01__testmultiplegenomes.RAST.CDS.2251 or Ochrobactrum_A_rhizosphaerae_MAG_01__testmultiplegenomes.RAST.CDS.882 or Ochrobactrum_A_rhizosphaerae_MAG_01__testmultiplegenomes.RAST.CDS.3621 or Ochrobactrum_A_rhizosphaerae_MAG_01__testmultiplegenomes.RAST.CDS.1568) or (Ochrobactrum_A_rhizosphaerae_MAG_01__testmultiplegenomes.RAST.CDS.1941 or Ochrobactrum_A_rhizosphaerae_MAG_01__testmultiplegenomes.RAST.CDS.907 or Ochrobactrum_A_rhizosphaerae_MAG_01__testmultiplegenomes.RAST.CDS.2253 or Ochrobactrum_A_rhizosphaerae_MAG_01__testmultiplegenomes.RAST.CDS.884 or Ochrobactrum_A_rhizosphaerae_MAG_01__testmultiplegenomes.RAST.CDS.1727 or Ochrobactrum_A_rhizosphaerae_MAG_01__testmultiplegenomes.RAST.CDS.2705 or Ochrobactrum_A_rhizosphaerae_MAG_01__testmultiplegenomes.RAST.CDS.1356 or Ochrobactrum_A_rhizosphaerae_MAG_01__testmultiplegenomes.RAST.CDS.3620 or Ochrobactrum_A_rhizosphaerae_MAG_01__testmultiplegenomes.RAST.CDS.1567) or (Ochrobactrum_A_rhizosphaerae_MAG_01__testmultiplegenomes.RAST.CDS.1357 or Ochrobactrum_A_rhizosphaerae_MAG_01__testmultiplegenomes.RAST.CDS.906 or Ochrobactrum_A_rhizosphaerae_MAG_01__testmultiplegenomes.RAST.CDS.2254 or Ochrobactrum_A_rhizosphaerae_MAG_01__testmultiplegenomes.RAST.CDS.883 or Ochrobactrum_A_rhizosphaerae_MAG_01__testmultiplegenomes.RAST.CDS.2704 or Ochrobactrum_A_rhizosphaerae_MAG_01__testmultiplegenomes.RAST.CDS.1726 or Ochrobactrum_A_rhizosphaerae_MAG_01__testmultiplegenomes.RAST.CDS.1566 or Ochrobactrum_A_rhizosphaerae_MAG_01__testmultiplegenomes.RAST.CDS.536 or Ochrobactrum_A_rhizosphaerae_MAG_01__testmultiplegenomes.RAST.CDS.3619)

40. thiosulfate transport via ABC system, EC 3.6.3.25, 7.3.2.d
   ATP [cytosol] + H2O [cytosol] + Thiosulfate [extracellular space] → H+ [cytosol] + ADP [cytosol] + Phosphate [cytosol] + Thiosulfate [cytosol]
   Genes: Ochrobactrum_A_rhizosphaerae_MAG_01__testmultiplegenomes.RAST.CDS.3377 or (Ochrobactrum_A_rhizosphaerae_MAG_01__testmultiplegenomes.RAST.CDS.3374 or Ochrobactrum_A_rhizosphaerae_MAG_01__testmultiplegenomes.RAST.CDS.3204)

41. thiamine transport via ABC system, EC 7.6.2.p
   ATP [cytosol] + H2O [cytosol] + Thiamin [extracellular space] → H+ [cytosol] + ADP [cytosol] + Phosphate [cytosol] + Thiamin [cytosol]
   Genes: Ochrobactrum_A_rhizosphaerae_MAG_01__testmultiplegenomes.RAST.CDS.751 and Ochrobactrum_A_rhizosphaerae_MAG_01__testmultiplegenomes.RAST.CDS.753 and Ochrobactrum_A_rhizosphaerae_MAG_01__testmultiplegenomes.RAST.CDS.752

42. Thiamine transporter
   H+ [extracellular space] + Thiamin [extracellular space] ⇌ H+ [cytosol] + Thiamin [cytosol]
   Genes: Ochrobactrum_A_rhizosphaerae_MAG_01__testmultiplegenomes.RAST.CDS.1463

43. nonpolar amino acid transporting ATPase, EC 3.6.3.22
   ATP [cytosol] + H2O [cytosol] + L-Isoleucine [extracellular space] → H+ [cytosol] + ADP [cytosol] + Phosphate [cytosol] + L-Isoleucine [cytosol]
   Genes: Ochrobactrum_A_rhizosphaerae_MAG_01__testmultiplegenomes.RAST.CDS.3209 or Ochrobactrum_A_rhizosphaerae_MAG_01__testmultiplegenomes.RAST.CDS.3210 or Ochrobactrum_A_rhizosphaerae_MAG_01__testmultiplegenomes.RAST.CDS.2241 or Ochrobactrum_A_rhizosphaerae_MAG_01__testmultiplegenomes.RAST.CDS.3208 or Ochrobactrum_A_rhizosphaerae_MAG_01__testmultiplegenomes.RAST.CDS.3211

44. TRANS RXNBWI 115637cemaizeexpILE
   H+ [extracellular space] + L-Isoleucine [extracellular space] ⇌ H+ [cytosol] + L-Isoleucine [cytosol]
   Genes: unknown gene

45. Glycine betaine transport via ABC system, EC 3.A.1.12.-
   ATP [cytosol] + H2O [cytosol] + Glycine betaine [extracellular space] → H+ [cytosol] + ADP [cytosol] + Phosphate [cytosol] + Glycine betaine [cytosol]
   Genes: Ochrobactrum_A_rhizosphaerae_MAG_01__testmultiplegenomes.RAST.CDS.2606 or Ochrobactrum_A_rhizosphaerae_MAG_01__testmultiplegenomes.RAST.CDS.2604 or Ochrobactrum_A_rhizosphaerae_MAG_01__testmultiplegenomes.RAST.CDS.2605

46. Glycine betaine transport via proton symport reversible, EC 2.A.1.6.-
   Glycine betaine [extracellular space] + H+ [extracellular space] ⇌ H+ [cytosol] + Glycine betaine [cytosol]
   Genes: Ochrobactrum_A_rhizosphaerae_MAG_01__testmultiplegenomes.RAST.CDS.1842 or Ochrobactrum_A_rhizosphaerae_MAG_01__testmultiplegenomes.RAST.CDS.2559

47. D methionine transport via ABC system, EC 7.4.2.j
   ATP [cytosol] + H2O [cytosol] + D-Methionine [extracellular space] → H+ [cytosol] + ADP [cytosol] + Phosphate [cytosol] + D-Methionine [cytosol]
   Genes: (Ochrobactrum_A_rhizosphaerae_MAG_01__testmultiplegenomes.RAST.CDS.1879 or Ochrobactrum_A_rhizosphaerae_MAG_01__testmultiplegenomes.RAST.CDS.608) and (Ochrobactrum_A_rhizosphaerae_MAG_01__testmultiplegenomes.RAST.CDS.606 or Ochrobactrum_A_rhizosphaerae_MAG_01__testmultiplegenomes.RAST.CDS.3166 or Ochrobactrum_A_rhizosphaerae_MAG_01__testmultiplegenomes.RAST.CDS.1881 or Ochrobactrum_A_rhizosphaerae_MAG_01__testmultiplegenomes.RAST.CDS.2308)

48. ferrichrome transport via ABC system
   ATP [cytosol] + H2O [cytosol] + Ferrichrome [extracellular space] → H+ [cytosol] + ADP [cytosol] + Phosphate [cytosol] + Ferrichrome [cytosol]
   Genes: Ochrobactrum_A_rhizosphaerae_MAG_01__testmultiplegenomes.RAST.CDS.972 and Ochrobactrum_A_rhizosphaerae_MAG_01__testmultiplegenomes.RAST.CDS.2152 and Ochrobactrum_A_rhizosphaerae_MAG_01__testmultiplegenomes.RAST.CDS.973

49. ATP phosphohydrolase ferric ion transporting, EC 3.6.3.30, 7.2.2.e
   ATP [cytosol] + H2O [cytosol] + Iron (Fe3+) [extracellular space] → H+ [cytosol] + ADP [cytosol] + Phosphate [cytosol] + Iron (Fe3+) [cytosol]
   Genes: unknown gene

50. Uracil permease, EC 2.A.40.-.-
   H+ [extracellular space] + Uracil [extracellular space] ⇌ H+ [cytosol] + Uracil [cytosol]
   Genes: Ochrobactrum_A_rhizosphaerae_MAG_01__testmultiplegenomes.RAST.CDS.1463 or Ochrobactrum_A_rhizosphaerae_MAG_01__testmultiplegenomes.RAST.CDS.1800

51. TRANS RXNBWI 115572cemaizeexpHYPOXANTHINE
   H+ [extracellular space] + Hypoxanthine [extracellular space] ⇌ H+ [cytosol] + Hypoxanthine [cytosol]
   Genes: Ochrobactrum_A_rhizosphaerae_MAG_01__testmultiplegenomes.RAST.CDS.436

52. TRANS RXNBWI 115525cemaizeexpNA plus
   2 H+ [cytosol] + Sodium [extracellular space] ⇌ 2 H+ [extracellular space] + Sodium [cytosol]
   Genes: Ochrobactrum_A_rhizosphaerae_MAG_01__testmultiplegenomes.RAST.CDS.3155 or Ochrobactrum_A_rhizosphaerae_MAG_01__testmultiplegenomes.RAST.CDS.2275 or Ochrobactrum_A_rhizosphaerae_MAG_01__testmultiplegenomes.RAST.CDS.1917 or Ochrobactrum_A_rhizosphaerae_MAG_01__testmultiplegenomes.RAST.CDS.825 or Ochrobactrum_A_rhizosphaerae_MAG_01__testmultiplegenomes.RAST.CDS.1050 or Ochrobactrum_A_rhizosphaerae_MAG_01__testmultiplegenomes.RAST.CDS.1048 or Ochrobactrum_A_rhizosphaerae_MAG_01__testmultiplegenomes.RAST.CDS.1051 or Ochrobactrum_A_rhizosphaerae_MAG_01__testmultiplegenomes.RAST.CDS.1049 or Ochrobactrum_A_rhizosphaerae_MAG_01__testmultiplegenomes.RAST.CDS.2741 or Ochrobactrum_A_rhizosphaerae_MAG_01__testmultiplegenomes.RAST.CDS.3182

53. nonpolar amino acid transporting ATPase, EC 3.6.3.22
   ATP [cytosol] + H2O [cytosol] + L-Methionine [extracellular space] → H+ [cytosol] + ADP [cytosol] + Phosphate [cytosol] + L-Methionine [cytosol]
   Genes: ((Ochrobactrum_A_rhizosphaerae_MAG_01__testmultiplegenomes.RAST.CDS.3166 or Ochrobactrum_A_rhizosphaerae_MAG_01__testmultiplegenomes.RAST.CDS.606 or Ochrobactrum_A_rhizosphaerae_MAG_01__testmultiplegenomes.RAST.CDS.1881 or Ochrobactrum_A_rhizosphaerae_MAG_01__testmultiplegenomes.RAST.CDS.2308) and (Ochrobactrum_A_rhizosphaerae_MAG_01__testmultiplegenomes.RAST.CDS.608 or Ochrobactrum_A_rhizosphaerae_MAG_01__testmultiplegenomes.RAST.CDS.1879)) or (Ochrobactrum_A_rhizosphaerae_MAG_01__testmultiplegenomes.RAST.CDS.1880 or Ochrobactrum_A_rhizosphaerae_MAG_01__testmultiplegenomes.RAST.CDS.607)

54. TRANS RXNBWI 115637cemaizeexpMET
   H+ [extracellular space] + L-Methionine [extracellular space] ⇌ H+ [cytosol] + L-Methionine [cytosol]
   Genes: unknown gene

55. Biotin ABC transporter
   ATP [cytosol] + H2O [cytosol] + Biotin [extracellular space] → H+ [cytosol] + ADP [cytosol] + Phosphate [cytosol] + Biotin [cytosol]
   Genes: (Ochrobactrum_A_rhizosphaerae_MAG_01__testmultiplegenomes.RAST.CDS.710 or Ochrobactrum_A_rhizosphaerae_MAG_01__testmultiplegenomes.RAST.CDS.1720) or Ochrobactrum_A_rhizosphaerae_MAG_01__testmultiplegenomes.RAST.CDS.1721 or Ochrobactrum_A_rhizosphaerae_MAG_01__testmultiplegenomes.RAST.CDS.1722

56. Biotin uptake
   Biotin [extracellular space] + H+ [extracellular space] ⇌ H+ [cytosol] + Biotin [cytosol]
   Genes: unknown gene

57. D glucose transport via PEP Pyr PTS
   D-Glucose [extracellular space] + Phosphoenolpyruvate [cytosol] → Pyruvate [cytosol] + D-Glucose 6-phosphate [cytosol]
   Genes: Ochrobactrum_A_rhizosphaerae_MAG_01__testmultiplegenomes.RAST.CDS.1739 or Ochrobactrum_A_rhizosphaerae_MAG_01__testmultiplegenomes.RAST.CDS.1739

58. folate transport via proton simport
   Folate [extracellular space] + H+ [extracellular space] ⇌ H+ [cytosol] + Folate [cytosol]
   Genes: unknown gene

Subsystem: Transport